Cardiolipin Biosynthesis CL(i-12:0/i-18:0/i-14:0/i-13:0) (SMP0053152, PW054060)

Organism: Homo sapiens
Category: Disease

Summary:
Cardiolipin (CL) is an important component of the inner mitochondrial membrane where it constitutes about 20% of the total lipid composition. It is essential for the optimal function of numerous enzymes that are involved in mitochondrial energy metabolism. (Wikipedia) Cardiolipin biosynthesis occurs mainly in the mitochondria, but there also exists an alternative synthesis route for CDP-diacylglycerol that takes place in the endoplasmic reticulum. This second route may supplement this pathway. All membrane-localized enzymes are coloured dark green in the image. First, dihydroxyacetone phosphate (or glycerone phosphate) from glycolysis is used by the cytosolic enzyme glycerol-3-phosphate dehydrogenase [NAD(+)] to synthesize sn-glycerol 3-phosphate. Second, the mitochondrial outer membrane enzyme glycerol-3-phosphate acyltransferase esterifies an acyl-group to the sn-1 position of sn-glycerol 3-phosphate to form 1-acyl-sn-glycerol 3-phosphate (lysophosphatidic acid or LPA). Third, the enzyme 1-acyl-sn-glycerol-3-phosphate acyltransferase converts LPA into phosphatidic acid (PA or 1,2-diacyl-sn-glycerol 3-phosphate) by esterifying an acyl-group to the sn-2 position of the glycerol backbone. PA is then transferred to the inner mitochondrial membrane to continue cardiolipin synthesis. Fourth, magnesium-dependent phosphatidate cytidylyltransferase catalyzes the conversion of PA into CDP-diacylglycerol. Fifth, CDP-diacylglycerol--glycerol-3-phosphate 3-phosphatidyltransferase synthesizes phosphatidylglycerophosphate (PGP). Sixth, phosphatidylglycerophosphatase and protein-tyrosine phosphatase dephosphorylates PGP to form phosphatidylglycerol (PG). Last, cardiolipin synthase catalyzes the synthesis of cardiolipin by transferring a phosphatidyl group from a second CDP-diacylglycerol to PG. It requires a divalent metal cation cofactor. Newly synthesized cardiolipins undergo remodeling, a process carried out by the enzyme tafazzin. A mutated tafazzin gene disrupts this post-synthetic remodeling and causes Barth syndrome (BTHS), an X-linked human disease (PMID: 16973164). BTHS patients seem to lack acyl specificity and consequently, many potential cardiolipin species can exist (PMID: 16226238).

Steps:
1. NADH + Dihydroxyacetone phosphate + Hydrogen Ion => NAD + Glycerol 3-phosphate; enzyme: Glycerol-3-phosphate dehydrogenase [NAD(+)], cytoplasmic (GPD1)
2. Isododecanoyl-CoA + Glycerol 3-phosphate => Coenzyme A + LPA(i-12:0/0:0); enzyme: Glycerol-3-phosphate acyltransferase 1, mitochondrial (GPAM)
3. LPA(i-12:0/0:0) + Isooctadecanoyl-CoA => Coenzyme A + PA(i-12:0/i-18:0); enzyme: 1-acyl-sn-glycerol-3-phosphate acyltransferase epsilon (AGPAT5)
4. Cytidine triphosphate + PA(i-12:0/i-18:0) => CDP-DG(i-12:0/i-18:0) + Pyrophosphate; enzyme: Phosphatidate cytidylyltransferase 2 (CDS2); EC 2.7.7.41
5. CDP-DG(i-12:0/i-18:0) + Glycerol 3-phosphate => Cytidine monophosphate + PGP(i-12:0/i-18:0); enzyme: CDP-diacylglycerol--glycerol-3-phosphate 3-phosphatidyltransferase, mitochondrial (PGS1); EC 2.7.8.5
6. Water + PGP(i-12:0/i-18:0) => PG(i-12:0/i-18:0) + Phosphate; enzyme: Phosphatidylglycerophosphatase and protein-tyrosine phosphatase 1 (PTPMT1)
7. CDP-DG(i-14:0/i-13:0) + PG(i-12:0/i-18:0) => Cytidine monophosphate + CL(i-12:0/i-18:0/i-14:0/i-13:0); enzyme: Cardiolipin synthase (CRLS1)

Linked pathways:
Glycolysis via Dihydroxyacetone phosphate

Proteins:
Phosphatidate cytidylyltransferase 2 (CDS2, O95674); Cardiolipin synthase (CRLS1, Q9UJA2); CDP-diacylglycerol--glycerol-3-phosphate 3-phosphatidyltransferase, mitochondrial (PGS1, Q32NB8); Glycerol-3-phosphate acyltransferase 1, mitochondrial (GPAM, Q9HCL2); Glycerol-3-phosphate dehydrogenase [NAD(+)], cytoplasmic (GPD1, P21695); Phosphatidylglycerophosphatase and protein-tyrosine phosphatase 1 (PTPMT1, Q8WUK0); 1-acyl-sn-glycerol-3-phosphate acyltransferase epsilon (AGPAT5, Q9NUQ2)

Metabolites:
CDP-DG(i-12:0/i-18:0); CDP-DG(i-14:0/i-13:0); CL(i-12:0/i-18:0/i-14:0/i-13:0); Coenzyme A; Cytidine monophosphate; Cytidine triphosphate; Dihydroxyacetone phosphate; Glycerol 3-phosphate; Hydrogen Ion; Isododecanoyl-CoA; Isooctadecanoyl-CoA; LPA(i-12:0/0:0); NAD; NADH; PA(i-12:0/i-18:0); PG(i-12:0/i-18:0); PGP(i-12:0/i-18:0); Phosphate; Pyrophosphate; Water

References:
PMID 16678169, PMID 21173190, PMID 22409430, PMID 18238778, PMID 16460752, PMID 24549054, PMID 7772607, PMID 14702039, PMID 17974005